Sulfur metabolism - Arthrobacter sp. TES
KEGG pathway artt00920
Organism: Arthrobacter sp. TES (Prokaryotes > Bacteria > Actinomycetota > Arthrobacter)
Derived from the reference map by orthology, which does not show that the pathway is active here.
Only part of this genome's gene assignments is listed here.
Class: Metabolism > Energy metabolism

[Reactions]
Sulfate <=> Adenylyl sulfate. ATP + Sulfate <=> Diphosphate + Adenylyl sulfate (R00529, EC 2.7.7.4). Catalysed by sulfate adenylyltransferase subunit 2: cysD (IG195_12660).
L-Serine => O-Acetyl-L-serine. L-Serine + Acetyl-CoA <=> O-Acetyl-L-serine + CoA (R00586, EC 2.3.1.30). Catalysed by serine O-acetyltransferase: cysE (IG195_16085).
Thiosulfate => Sulfite. Thiosulfate + Cyanide ion <=> Sulfite + Thiocyanate (R01931, EC 2.8.1.1). Catalysed by thiosulfate/3-mercaptopyruvate sulfurtransferase: IG195_14910.

[Modules complete in this genome]
Cysteine biosynthesis, serine => cysteine (M00021)
